3,6-anhydro-alpha-L-galactopyranose degradation in Blautia producta
Subsystem of YL58 (AGStecher/OMM12-Resource), a genome-scale metabolic model of Blautia producta. It holds 6 reactions and 5 genes.

1. ATP:2-dehydro-3-deoxy-D-gluconate 6-phosphotransferase (rxn01123_c0), EC 2.7.1.178, 2.7.1.45
   ATP + 2-keto-3-deoxygluconate → H+ + ADP + 2-Keto-3-deoxy-6-phosphogluconate  (cytosol)
   Genes: QQQ92325_1

2. 2-dehydro-3-deoxy-D-gluconate-6-phosphate D-glyceraldehyde-3-phosphate-lyase (rxn03884_c0), EC 4.1.2.55, 4.1.2.14
   2-Keto-3-deoxy-6-phosphogluconate ⇌ Pyruvate + Glyceraldehyde3-phosphate  (cytosol)

3. 2-dehydro-3-deoxy-D-galactonate-6-phosphate D-glyceraldehyde-3-phosphate-lyase (pyruvate-forming) (rxn00783_c0), EC 4.1.2.55, 4.1.2.14
   2-Dehydro-3-deoxy-D-galactonate 6-phosphate ⇌ Pyruvate + Glyceraldehyde3-phosphate  (cytosol)

4. D-4-Hydroxy-2-oxoglutarate glyoxylate-lyase (rxn15044_c0), EC 4.1.1.112, 4.1.1.3, 7.2.4.2
   (2R)-2-hydroxy-4-oxopentanedioate ⇌ Pyruvate + Glyoxalate  (cytosol)
   Genes: QQQ92900_1 and QQQ92901_1

5. 2-Dehydro-3-deoxy-D-gluconate:NAD+ 5-oxidoreductase (rxn01124_c0), EC 1.1.1.125
   NAD + 2-keto-3-deoxygluconate ⇌ H+ + NADH + 2,5-Diketo-3-deoxy-D-gluconate  (cytosol)
   Genes: QQQ91222_1 or QQQ92452_1

6. ATP:2-dehydro-3-deoxy-D-gluconate 6-phosphotransferase (rxn15220_c0), EC 2.7.1.178, 2.7.1.45
   ATP + 2-keto-3-deoxygluconate → H+ + ADP + 2-Dehydro-3-deoxy-D-galactonate 6-phosphate  (cytosol)
   Genes: QQQ92325_1